AGORA2 Haemophilus parainfluenzae HK262: Others
Organism: Haemophilus parainfluenzae HK262
3 reactions and 6 genes.
Reactions are grouped by the subsystem they have in other AGORA2 strains.

- NADP+ + Protein dithiol <=> H+ + NADPH + Protein disulfide in the cytoplasm. NADPH protein-disulfide oxidoreductase, encoded by HMPREF1118_RS06015.
- ATP + Dephospho-CoA + H+ <=> Adenine + 2-(5-triphosphoribosyl)-3-dephospho-CoA in the cytoplasm. triphosphoribosyl-dephospho-CoA synthase, encoded by HMPREF1118_RS00420 or HMPREF1118_RS03715 or upp [WP_005695610.1].
- H2O + Peptide-L-methionine + Oxidized thioredoxin <=> Peptide-L-methionine (R)-S-oxide + Reduced thioredoxin in the cytoplasm. Peptide-methionine thioredoxin-disulfide S-oxidoreductase, encoded by HMPREF1118_RS01805 or WP_005698917.1.

Genes: HMPREF1118_RS06015, HMPREF1118_RS00420, HMPREF1118_RS03715, upp, HMPREF1118_RS01805, WP_005698917.1